Lactobacillus sp. HMSC072E07 (Tjmoutinho/Lactobacillus): Vitamin B6 metabolism
Organism: Lactobacillus sp. HMSC072E07
6 reactions and 4 genes.
The model file names no subsystems; reactions are grouped by the subsystem or pathway that their identifiers have in BiGG, VMH, KEGG or MetaCyc, so a group may be only a fragment of its pathway.

1. D-erythrose 4-phosphate:NAD+ oxidoreductase (rxn01331_c), EC 1.2.1.72
   H2O + NAD + D-Erythrose4-phosphate => NADH + 2 H+ + 4-Phosphoerythronate  (cytosol)
   Genes: 1715100_._3_._peg_._2329

2. ATP:pyridoxal 5'-phosphotransferase (rxn00124_c), EC 2.7.1.35
   ATP + Pyridoxal <=> ADP + Pyridoxal phosphate + H+  (cytosol)
   Genes: 1715100_._3_._peg_._1739 or 1715100_._3_._peg_._1438

3. O-Phospho-4-hydroxy-L-threonine phospho-lyase (adding water) (rxn03446_c), EC 4.2.3.1
   H2O + 4-(Phosphonooxy)-threonine => Phosphate + 4-Hydroxy-L-threonine  (cytosol)
   Genes: 1715100_._3_._peg_._1439

4. ATP:pyridoxine 5'-phosphotransferase (rxn01396_c), EC 2.7.1.-, 2.7.1.35
   ATP + Pyridoxol <=> ADP + H+ + Pyridoxine phosphate  (cytosol)
   Genes: 1715100_._3_._peg_._1739 or 1715100_._3_._peg_._1438

5. ATP:pyridoxal 5'-phosphotransferase (rxn01807_c), EC 2.7.1.35
   ATP + PM <=> ADP + H+ + Pyridoxamine phosphate  (cytosol)
   Genes: 1715100_._3_._peg_._1739 or 1715100_._3_._peg_._1438

6. Pyridoxal 5-phosphate synthase (rxn05144_c)
   L-Glutamine + Glyceraldehyde3-phosphate + D-Ribulose5-phosphate => 3 H2O + Phosphate + Pyridoxal phosphate + L-Glutamate + H+  (cytosol)